AGORA 1.03 Faecalibacterium prausnitzii SL3/3: Aminosugar metabolism
Organism: Faecalibacterium prausnitzii SL3/3
14 reactions and 14 genes.

reaction | equation | compartment | EC | gene rule | PMID
N-Acetylglucosamine 2-Epimerase | N-acetyl-D-glucosamine <=> N-acetyl-D-mannosamine | cytosol | 5.1.3.8 | g.2830.peg.261 | -
N-Acetylglucosamine Kinase | N-acetyl-D-glucosamine + ATP => N-acetyl-D-glucosamine 6-phosphate(2-) + ADP + proton | cytosol | 2.7.1.59 | - | -
Phosphoacetylglucosamine Mutase | N-acetyl-D-glucosamine 6-phosphate(2-) <=> N-Acetyl-D-glucosamine 1-phosphate | cytosol | 5.4.2.3 | g.2830.peg.1485 | -
UDP-N-Acetylglucosamine Diphosphorylase | N-Acetyl-D-glucosamine 1-phosphate + proton + UTP => Diphosphate + UDP-N-acetyl-alpha-D-glucosamine(2-) | cytosol | 2.7.7.23 | 657322.3.peg.1405 | -
UDP-N-acetylglucosamine 2-epimerase | UDP-N-acetyl-alpha-D-glucosamine(2-) <=> UDP-N-acetyl-D-mannosamine | cytosol | 5.1.3.14 | unknown gene | -
beta-1,4-N-acetylmannosaminyltransferase | UDP-N-acetyl-D-mannosamine + Undecaprenyl diphospho N-acetyl-glucosamine <=> N-Acetyl-beta-D-mannosaminyl-1,4-N-acetyl-D- glucosaminyldiphosphoundecaprenol + proton + UDP | cytosol | - | unknown gene | -
UDP-N-Acetylglucosamine 4-Epimerase | UDP-N-acetyl-alpha-D-glucosamine(2-) <=> UDP-N-acetyl-D-galactosamine(2-) | cytosol | 5.1.3.2, 5.1.3.7 | g.2830.peg.592 or g.2830.peg.2426 | -
UDP-N-acetylglucosamine 1-carboxyvinyltransferase (EC 2.5.1.7) | Phosphoenolpyruvate + UDP-N-acetyl-alpha-D-glucosamine(2-) <=> hydrogenphosphate + UDP-N-acetyl-3-O-(1-carboxyvinyl)-D-glucosamine | cytosol | 2.5.1.7 | g.2830.peg.877 or g.2830.peg.2911 | -
N-Acetylglucosamine-6-Phosphate Deacetylase | N-acetyl-D-glucosamine 6-phosphate(2-) + Water => acetate + D-Glucosamine 6-phosphate | cytosol | 3.5.1.25 | g.2830.peg.906 | -
Glucosamine-6-Phosphate Deaminase | D-Glucosamine 6-phosphate + Water => D-Fructose 6-phosphate + Ammonium | cytosol | 3.5.99.6 | g.2830.peg.2268 or g.2830.peg.2497 | -
Glutamine-Fructose-6-Phosphate Transaminase | D-Fructose 6-phosphate + L-glutamine => D-Glucosamine 6-phosphate + L-glutamate(1-) | cytosol | 2.6.1.16 | 657322.3.peg.2652 | -
N-acetylmannosamine 6-phosphate epimerase | N-acetyl-D-mannosamine 6-phosphate(2-) <=> N-acetyl-D-glucosamine 6-phosphate(2-) | cytosol | 5.1.3.9 | g.2830.peg.458 | -
N-Acetylneuraminate lyase | N-acetylneuraminate => N-acetyl-D-mannosamine + pyruvate | cytosol | 4.1.3.3 | g.2830.peg.762 or g.2830.peg.762 | -
UDPgalactopyranose mutase | UDP-D-galactose(2-) => UDP-D-galacto-1,4-furanose | cytosol | 5.4.99.9 | g.2830.peg.1011 | -

Genes: g.2830.peg.261, g.2830.peg.1485, g.2830.peg.762, g.2830.peg.906, g.2830.peg.458, g.2830.peg.2268, g.2830.peg.2497, 657322.3.peg.2652, g.2830.peg.592, g.2830.peg.2426, g.2830.peg.877, g.2830.peg.2911, 657322.3.peg.1405, g.2830.peg.1011